EMBL GEMs Slackia exigua ATCC 700122: Threonine and Lysine Metabolism
Organism: Slackia exigua ATCC 700122
13 reactions and 10 genes.
The model file names no subsystems; reactions are grouped by the subsystem or pathway that their identifiers have in BiGG, VMH, KEGG or MetaCyc, so a group may be only a fragment of its pathway.

- L-Aspartate + ATP ⇌ 4-Phospho-L-aspartate + ADP in the cytosol. Aspartate kinase (EC 2.7.2.4), encoded by DYE55_RS01555.
- L-Aspartate 4-semialdehyde + NADP+ + Phosphate ⇌ 4-Phospho-L-aspartate + H+ + NADPH in the cytosol. Aspartate-semialdehyde dehydrogenase (EC 1.2.1.11), encoded by DYE55_RS01550.
- L-Allo-threonine + NADP+ ⇌ L-2-Amino-3-oxobutanoate + H+ + NADPH in the cytosol. L-allo-threonine dehydrogenase (EC 1.1.1.381), no gene assigned.
- L-Homoserine + NADP+ ⇌ L-Aspartate 4-semialdehyde + H+ + NADPH in the cytosol. Homoserine dehydrogenase (NADPH) (EC 1.1.1.3), encoded by DYE55_RS05995.
- L-Aspartate 4-semialdehyde + Pyruvate → 2,3-Dihydrodipicolinate + H+ + 2 H2O in the cytosol. Dihydrodipicolinate synthase, encoded by dapA.
- 2,3-Dihydrodipicolinate + H+ + NADPH → NADP+ + 2,3,4,5-Tetrahydrodipicolinate in the cytosol. Dihydrodipicolinate reductase (NADPH) (EC 1.3.1.26), encoded by WP_084779353.1.
- H2O + Succinyl-CoA + 2,3,4,5-Tetrahydrodipicolinate → CoA + N-Succinyl-2-L-amino-6-oxoheptanedioate in the cytosol. Tetrahydrodipicolinate succinylase (EC 2.3.1.117), no gene assigned.
- 2-Oxoglutarate + N-Succinyl-LL-2,6-diaminoheptanedioate ⇌ L-Glutamate + N-Succinyl-2-L-amino-6-oxoheptanedioate in the cytosol. Succinyldiaminopimelate transaminase (EC 2.6.1.17), no gene assigned.
- ATP + L-Homoserine → ADP + H+ + O-Phospho-L-homoserine in the cytosol. Homoserine kinase (EC 2.7.1.39), encoded by thrB.
- H2O + O-Phospho-L-homoserine → Phosphate + L-Threonine in the cytosol. Threonine synthase (EC 4.2.3.1), encoded by WP_040618780.1.
- H2O + N-Succinyl-LL-2,6-diaminoheptanedioate → LL-2,6-Diaminoheptanedioate + Succinate in the cytosol. Succinyl-diaminopimelate desuccinylase (EC 3.5.1.18), encoded by DYE55_RS04060.
- LL-2,6-Diaminoheptanedioate ⇌ Meso-2,6-Diaminoheptanedioate in the cytosol. Diaminopimelate epimerase (EC 5.1.1.7), no gene assigned.
- Meso-2,6-Diaminoheptanedioate + H+ → CO2 + L-Lysine in the cytosol. Diaminopimelate decarboxylase (EC 4.1.1.20), encoded by DYE55_RS04015 or DYE55_RS05375.